Organism: Homo sapiens
Category: Metabolic

Summary:
A triglyceride (TG, triacylglycerol, TAG, or triacylglyceride) is an ester derived from glycerol and three fatty acids. Triglycerides are the main constituents of body fat in humans and other animals, as well as vegetable fat. They are also present in the blood to enable the bidirectional transference of adipose fat and blood glucose from the liver, and are a major component of human skin oils. (Wikipedia) De novo biosynthesis of triglycerides is also known as the phosphatidic acid pathway, and it is mainly associated with the liver and adipose tissue. All membrane-localized enzymes are coloured dark green in the image. First, dihydroxyacetone phosphate (or glycerone phosphate) from glycolysis is used by the cytosolic enzyme glycerol-3-phosphate dehydrogenase [NAD(+)] to synthesize sn-glycerol 3-phosphate. Second, the mitochondrial outer membrane enzyme glycerol-3-phosphate acyltransferase esterifies an acyl-group to the sn-1 position of sn-glycerol 3-phosphate to form 1-acyl-sn-glycerol 3-phosphate (lysophosphatidic acid or LPA). The next three steps are localized to the endoplasmic reticulum membrane. The enzyme 1-acyl-sn-glycerol-3-phosphate acyltransferase converts LPA into phosphatidic acid (1,2-diacyl-sn-glycerol 3-phosphate) by esterifying an acyl-group to the sn-2 position of the glycerol backbone. Next, magnesium-dependent phosphatidate phosphatase catalyzes the conversion of phosphatidic acid into diacylglycerol. Last, the enzyme diacylglycerol O-acyltransferase synthesizes triacylglycerol from diacylglycerol and a fatty acyl-CoA.

Proteins:
Glycerol-3-phosphate acyltransferase 1, mitochondrial (GPAM, Q9HCL2); Glycerol-3-phosphate dehydrogenase [NAD(+)], cytoplasmic (GPD1, P21695); 1-acyl-sn-glycerol-3-phosphate acyltransferase alpha (AGPAT1, Q99943); Diacylglycerol O-acyltransferase 1 (DGAT1, O75907); Phosphatidate phosphatase LPIN1 (LPIN1, Q14693)

Metabolites:
Coenzyme A; DG(8:0/i-17:0/0:0); Dihydroxyacetone phosphate; Glycerol 3-phosphate; Hydrogen Ion; Isoheneicosanoyl-CoA; Isoheptadecanoyl-CoA; LPA(8:0/0:0); NAD; NADH; Octanoyl-CoA; PA(8:0/i-17:0); Phosphate; TG(8:0/i-17:0/i-21:0); Water

Steps:
1. NADH + Dihydroxyacetone phosphate + Hydrogen Ion => NAD + Glycerol 3-phosphate; catalysed by Glycerol-3-phosphate dehydrogenase [NAD(+)], cytoplasmic (GPD1)
2. Octanoyl-CoA + Glycerol 3-phosphate => Coenzyme A + LPA(8:0/0:0); catalysed by Glycerol-3-phosphate acyltransferase 1, mitochondrial (GPAM)
3. LPA(8:0/0:0) + Isoheptadecanoyl-CoA => Coenzyme A + PA(8:0/i-17:0); catalysed by 1-acyl-sn-glycerol-3-phosphate acyltransferase alpha (AGPAT1)
4. Water + PA(8:0/i-17:0) => DG(8:0/i-17:0/0:0) + Phosphate; catalysed by Phosphatidate phosphatase LPIN1 (LPIN1)
5. DG(8:0/i-17:0/0:0) + Isoheneicosanoyl-CoA => TG(8:0/i-17:0/i-21:0) + Coenzyme A; catalysed by Diacylglycerol O-acyltransferase 1 (DGAT1)

Linked pathways:
Glycolysis via Dihydroxyacetone phosphate

References:
PMID 18238778, PMID 21873652, PMID 16214399, PMID 8944226, PMID 24549054, PMID 7772607, PMID 14702039, PMID 17974005

Pathway: De Novo Triacylglycerol Biosynthesis TG(8:0/i-17:0/i-21:0) (SMP0037688, PW038591)